SRR9275558.asm1 (Gibbons-Lab/2021_microbiome_course_data): Alternate Carbon Metabolism
Organism: an organism or community that the file does not name
106 reactions and 73 genes.
The model file names no subsystems; reactions are grouped by the subsystem or pathway that their identifiers have in BiGG, VMH, KEGG or MetaCyc, so a group may be only a fragment of its pathway.

reaction | equation | compartment | EC | gene rule | PMID
S-Propane-1,2-diol facilitated transport | (S)-Propane-1,2-diol [extracellular space] <-> (S)-Propane-1,2-diol [cytosol] | several | - | k141_34_138 | -
Lacaldehyde reductase (S-propane-1,2-diol forming) | H+ + L-Lactaldehyde + NADH <-> (S)-Propane-1,2-diol + NAD+ | cytosol | 1.1.1.77 | k141_14_70 or k141_23_28 or k141_39_120 | -
2-dehydro-3-deoxy-D-arabinonate Aldolase | 2-dehydro-3-deoxy-D-arabinonate <-> Glycolaldehyde + Pyruvate | cytosol | - | k141_39_48 | -
2-dehydro-D-gluconate reductase (NADH) | 2-Dehydro-D-gluconate + H+ + NADH -> D-Gluconate + NAD+ | cytosol | - | k141_38_88 | -
5-keto-D-gluconate 5-reductase | D-Gluconate + NAD+ <-> 5-Dehydro-D-gluconate + H+ + NADH | cytosol | - | k141_42_133 | -
5-dehydro-D-gluconate reductase | 5-Dehydro-D-gluconate + H+ + NADPH -> D-Gluconate + NADP+ | cytosol | 1.1.1.69 | k141_42_133 | -
Gluconokinase | ATP + D-Gluconate -> 6-Phospho-D-gluconate + ADP + H+ | cytosol | 2.7.1.12 | k141_11_26 or k141_45_47 | -
Phosphogluconate phosphatase | 6-Phospho-D-gluconate + H2O -> D-Gluconate + Phosphate | cytosol | - | k141_34_51 | -
L-idonate 5-dehydrogenase | 5-Dehydro-D-gluconate + H+ + NADH <-> L-Idonate + NAD+ | cytosol | 1.1.1.264, 1.1.1.366 | - | -
2-dehydro-D-gluconate reductase (NADPH) | 2-Dehydro-D-gluconate + H+ + NADPH -> D-Gluconate + NADP+ | cytosol | 1.1.1.215 | k141_38_88 | -
N-Acetylneuraminate lyase | N-Acetylneuraminate -> N-Acetyl-D-mannosamine + Pyruvate | cytosol | 4.1.3.3 | k141_39_48 | -
N-acetyl-D-mannosamine kinase | N-Acetyl-D-mannosamine + ATP -> N-Acetyl-D-mannosamine 6-phosphate + ADP + H+ | cytosol | 2.7.1.60 | k141_14_107 or k141_14_88 | -
N-acetylmannosamine 6-phosphate epimerase | N-Acetyl-D-mannosamine 6-phosphate <-> N-Acetyl-D-glucosamine 6-phosphate | cytosol | 5.1.3.9 | - | -
N-acetylglucosamine-6-phosphate deacetylase | N-Acetyl-D-glucosamine 6-phosphate + H2O -> Acetate + D-Glucosamine 6-phosphate | cytosol | 3.5.1.25 | k141_21_2 or k141_35_8 | -
Glucosamine-6-phosphate deaminase | D-Glucosamine 6-phosphate + H2O -> D-Fructose 6-phosphate + Ammonium | cytosol | 3.5.99.6 | k141_21_3 | -
D-fructose 6-phosphate phosphatase | D-Fructose 6-phosphate + H2O -> D-Fructose + Phosphate | cytosol | - | k141_33_43 or k141_5_24 | -
Hexokinase (D-fructose:ATP) | ATP + D-Fructose -> ADP + D-Fructose 6-phosphate + H+ | cytosol | 2.7.1.1, 2.7.1.4 | k141_14_90 or k141_21_5 or k141_21_7 or k141_42_86 | -
Mannitol-1-phosphate 5-dehydrogenase | D-Mannitol 1-phosphate + NAD+ <-> D-Fructose 6-phosphate + H+ + NADH | cytosol | 1.1.1.17 | - | -
Mannose-6-phosphate isomerase | D-Mannose 6-phosphate <-> D-Fructose 6-phosphate | cytosol | 5.3.1.8 | k141_33_233 or k141_5_26 | -
Sorbitol-6-phosphate dehydrogenase | NAD+ + D-Sorbitol 6-phosphate <-> D-Fructose 6-phosphate + H+ + NADH | cytosol | 1.1.1.140 | - | -
Xylose isomerase | D-Glucose <-> D-Fructose | cytosol | 5.3.1.5 | k141_14_101 | -
Adenosine hydrolase | Adenosine + H2O -> Adenine + D-Ribose | cytosol | 3.2.2.1, 3.2.2.7, 3.2.2.8 | k141_38_152 or k141_47_25 | -
Ribokinase | ATP + D-Ribose -> ADP + H+ + Alpha-D-Ribose 5-phosphate | cytosol | 2.7.1.15 | k141_42_86 | -
Phosphopentomutase | Alpha-D-Ribose 1-phosphate <-> Alpha-D-Ribose 5-phosphate | cytosol | 5.4.2.2, 5.4.2.7 | k141_14_28 or k141_39_54 | -
Ribose 5-phosphate phosphatase | H2O + Alpha-D-Ribose 5-phosphate -> Phosphate + D-Ribose | cytosol | - | k141_33_43 or k141_5_24 | -
Alcohol dehydrogenase (methanol) | Methanol + NAD+ <-> Formaldehyde + H+ + NADH | cytosol | 1.1.1.244 | k141_14_70 or k141_23_28 | -
Alcohol dehydrogenase (butanol) | Butanol + NAD+ <-> Butanal + H+ + NADH | cytosol | 1.1.1.- | k141_14_70 or k141_23_24 | -
Aldehyde dehydrogenase (butanal, NAD) | Butanal + H2O + NAD+ -> Butyrate (n-C4:0) + 2 H+ + NADH | cytosol | - | k141_39_120 | -
Aldehyde dehydrogenase (phenylacetaldehyde, NAD) | H2O + NAD+ + Phenylacetaldehyde <-> 2 H+ + NADH + Phenylacetic acid | cytosol | 1.2.1.39, 1.2.1.5 | k141_39_120 | -
L-arabinose isomerase | L-Arabinose <-> L-Ribulose | cytosol | 5.3.1.4, 5.3.1.5 | k141_11_24 | -
L-ribulokinase (L-ribulose) | ATP + L-Ribulose -> ADP + H+ + L-Ribulose 5-phosphate | cytosol | 2.7.1.16 | k141_11_26 or k141_4_3 | -
L-ribulose-phosphate 4-epimerase | L-Ribulose 5-phosphate <-> D-Xylulose 5-phosphate | cytosol | 5.1.3.4 | k141_11_25 or k141_42_197 | -
L-ascorbate 6-phosphate lactonase | L-ascorbate-6-phosphate + H2O -> 3-keto-L-gulonate-6-phosphate + H+ | cytosol | 3.1.1.- | - | -
3-keto-L-gulonate 6-phosphate decarboxylase | 3-keto-L-gulonate-6-phosphate + H+ -> CO2 + L-Xylulose 5-phosphate | cytosol | 4.1.1.85 | - | -
L-xylulose 5-phosphate 3-epimerase | L-Xylulose 5-phosphate -> L-Ribulose 5-phosphate | cytosol | 5.-.-.-, 5.1.3.22 | - | -
6-phospho-beta-glucosidase | 6-Phospho-beta-D-glucosyl-(1,4)-D-glucose + H2O -> D-Glucose 6-phosphate + D-Glucose | cytosol | - | - | -
Phosphoglucomutase | D-Glucose 1-phosphate <-> D-Glucose 6-phosphate | cytosol | 5.4.2.2, 5.4.2.5, 5.4.2.8 | k141_14_28 or k141_34_51 or k141_39_54 | -
3,5-cyclic-nucleotide phosphodiesterase | Cyclic diguanosine monophosphate + H2O -> 5-Phosphoguanylyl(3->5)guanosine + H+ | cytosol | - | k141_38_55 | -
Cytidine hydrolase | Cytidine + H2O -> Cytosine + D-Ribose | cytosol | 3.2.2.3, 3.2.2.8 | k141_38_152 | -
Diacetylchitobiose-6-phosphate hydrolase | Diacetylchitobiose-6-phosphate + H2O -> N-Acetyl-D-glucosamine 6-phosphate + N-Acetyl-D-glucosamine | cytosol | - | - | -
2,5-diketo-D-gluconate reductase | 2,5-diketo-D-gluconate + H+ + NADPH -> 2-Dehydro-L-gulonate + NADP+ | cytosol | - | k141_11_7 or k141_4_2 | -
2-dehydro-L-gulonate reductase (NADH) | 2-Dehydro-L-gulonate + H+ + NADH -> L-Idonate + NAD+ | cytosol | - | k141_38_88 | -
2-dehydro-L-gulonate reductase (NADPH) | 2-Dehydro-L-gulonate + H+ + NADPH -> L-Idonate + NADP+ | cytosol | - | k141_38_88 | -
2,5-diketo-D-gluconate reductase (NADH) | 2,5-diketo-D-gluconate + H+ + NADH -> 5-Dehydro-D-gluconate + NAD+ | cytosol | - | k141_38_88 | -
2,5-diketo-D-gluconate reductase (NADPH) | 2,5-diketo-D-gluconate + H+ + NADPH -> 5-Dehydro-D-gluconate + NADP+ | cytosol | 1.1.1.215 | k141_38_88 | -
Deoxyribokinase | ATP + Deoxyribose -> 2-Deoxy-D-ribose 5-phosphate + ADP + H+ | cytosol | 2.7.1.15 | k141_42_86 | -
Deoxyribose-phosphate aldolase | 2-Deoxy-D-ribose 5-phosphate -> Acetaldehyde + Glyceraldehyde 3-phosphate | cytosol | 4.1.2.4 | - | -
Aldehyde dehydrogenase (acetaldehyde, NAD) | Acetaldehyde + H2O + NAD+ -> Acetate + 2 H+ + NADH | cytosol | 1.2.1.3, 1.2.1.5 | k141_39_120 | -
Aldehyde dehydrogenase (acetaldehyde, NADP) | Acetaldehyde + H2O + NADP+ -> Acetate + 2 H+ + NADPH | cytosol | 1.2.1.-, 1.2.1.4, 1.2.1.5 | k141_39_120 | -
Glyceraldehyde-3-phosphate phosphatase | Glyceraldehyde 3-phosphate + H2O -> D-Glyceraldehyde + Phosphate | cytosol | - | k141_33_43 | -
Alcohol dehydrogenase (glycerol) | D-Glyceraldehyde + H+ + NADH <-> Glycerol + NAD+ | cytosol | 1.1.1.21, 1.1.1.72 | k141_14_70 or k141_23_24 or k141_23_28 or k141_39_155 | -
Glycerol kinase | ATP + Glycerol -> ADP + Glycerol 3-phosphate + H+ | cytosol | 2.7.1.30 | k141_4_3 | -
Glycerol-3-phosphate dehydrogenase (NADP) | Glycerol 3-phosphate + NADP+ <-> Dihydroxyacetone phosphate + H+ + NADPH | cytosol | 1.1.1.94 | k141_47_62 | -
Alkaline phosphatase | Dihydroxyacetone phosphate + H2O -> Dihydroxyacetone + Phosphate | cytosol | 3.1.3.1, 3.1.3.2 | k141_38_30 | -
Dihydroxyacetone phosphotransferase | Dihydroxyacetone + Phosphoenolpyruvate -> Dihydroxyacetone phosphate + Pyruvate | cytosol | 2.7.1.121 | k141_34_137 or (k141_34_136 and k141_34_137) | -
L-fuculose 1-phosphate aldolase | L-Fuculose 1-phosphate <-> Dihydroxyacetone phosphate + L-Lactaldehyde | cytosol | 4.1.2.17 | k141_11_25 | -
Lactaldehyde dehydrogenase | H2O + L-Lactaldehyde + NAD+ -> 2 H+ + L-Lactate + NADH | cytosol | 1.2.1.22 | k141_39_120 | -
D-fructose 1-phosphate phosphatase | D-Fructose 1-phosphate + H2O -> D-Fructose + Phosphate | cytosol | - | k141_33_43 or k141_5_24 | -
Beta-fructofuranosidase | H2O + Sucrose 6-phosphate -> D-Fructose + D-Glucose 6-phosphate | cytosol | 3.2.1.26 | k141_38_155 | -
A-galactosidase (melibiose) | H2O + Melibiose -> D-Galactose + D-Glucose | cytosol | 3.2.1.22 | k141_35_46 or k141_38_110 | -
Galactokinase | ATP + D-Galactose <-> ADP + Alpha-D-Galactose 1-phosphate + H+ | cytosol | 2.7.1.6 | k141_41_11 | -
UDPglucose--hexose-1-phosphate uridylyltransferase | Alpha-D-Galactose 1-phosphate + UDPglucose <-> D-Glucose 1-phosphate + UDPgalactose | cytosol | 2.7.7.12 | k141_41_12 | -
Maltodextrin phosphorylase (maltopentaose) | Maltopentaose + Phosphate <-> D-Glucose 1-phosphate + Maltotetraose | cytosol | 2.4.1.1 | k141_45_26 | -
Maltodextrin phosphorylase (maltohexaose) | Maltohexaose + Phosphate <-> D-Glucose 1-phosphate + Maltopentaose | cytosol | 2.4.1.1 | k141_45_26 | -
Maltodextrin phosphorylase (maltoheptaose) | Maltoheptaose + Phosphate <-> D-Glucose 1-phosphate + Maltohexaose | cytosol | 2.4.1.1 | k141_45_26 | -
Amylomaltase (maltohexaose) | Maltose + Maltohexaose -> D-Glucose + Maltoheptaose | cytosol | 2.4.1.25 | k141_23_36 or k141_34_35 | -
Maltodextrin glucosidase (maltoheptaose) | H2O + Maltoheptaose -> D-Glucose + Maltohexaose | cytosol | 3.2.1.20 | k141_33_187 or k141_35_52 or k141_38_110 | -
Maltodextrin glucosidase (maltohexaose) | H2O + Maltohexaose -> D-Glucose + Maltopentaose | cytosol | 3.2.1.20 | k141_33_187 or k141_35_52 or k141_38_110 | -
Amylomaltase (maltopentaose) | Maltose + Maltopentaose -> D-Glucose + Maltohexaose | cytosol | 2.4.1.25 | k141_23_36 or k141_34_35 | -
Maltodextrin glucosidase (maltopentaose) | H2O + Maltopentaose -> D-Glucose + Maltotetraose | cytosol | 3.2.1.20, 3.2.1.74 | k141_33_187 or k141_35_52 or k141_38_110 | -
Amylomaltase (maltotetraose) | Maltose + Maltotetraose -> D-Glucose + Maltopentaose | cytosol | 2.4.1.25 | k141_23_36 or k141_34_35 | -
Maltodextrin glucosidase (maltotetraose) | H2O + Maltotetraose -> D-Glucose + Maltotriose | cytosol | - | k141_33_187 or k141_35_52 or k141_38_110 | -
Amylomaltase (maltotriose) | Maltose + Maltotriose -> D-Glucose + Maltotetraose | cytosol | 2.4.1.25 | k141_23_36 or k141_34_35 | -
Maltodextrin glucosidase (maltotriose) | H2O + Maltotriose -> D-Glucose + Maltose | cytosol | 3.2.1.20 | k141_33_187 or k141_35_52 or k141_38_110 | -
Maltose trehalose isomerase | Trehalose <-> Maltose | cytosol | 5.4.99.16 | k141_35_7 | -
UDPglucose 4-epimerase | UDPglucose <-> UDPgalactose | cytosol | 5.1.3.2 | k141_14_41 or k141_14_68 | -
Galactitol-1-phosphate dehydrogenase | Galactitol 1-phosphate + NAD+ <-> H+ + NADH + D-Tagatose 6-phosphate | cytosol | 1.1.1.251 | k141_23_32 or k141_39_155 | -
3-hydroxyadipyl-CoA dehydrogenase (NAD+) | (3S)-3-Hydroxyadipyl-CoA + NAD+ <-> H+ + NADH + 3-Oxoadipyl-CoA | cytosol | 1.1.1.157, 1.1.1.35 | k141_38_111 | -
Hydroxypyruvate reductase (NADH) | H+ + Hydroxypyruvate + NADH -> (R)-Glycerate + NAD+ | cytosol | 1.1.1.26, 1.1.1.29, 1.1.1.81 | k141_23_39 or k141_38_88 or k141_4_18 or k141_4_23 | -
Hydroxypyruvate reductase (NADPH) | H+ + Hydroxypyruvate + NADPH -> (R)-Glycerate + NADP+ | cytosol | 1.1.1.79, 1.1.1.81 | k141_38_88 or k141_4_23 | -
Myo-Inositol:oxygen oxidoreductase | Myo-Inositol + O2 <-> D-Glucuronate + H2O + H+ | cytosol | 1.13.99.1 | - | -
B-galactosidase | H2O + Lactose -> D-Galactose + D-Glucose | cytosol | 3.2.1.108, 3.2.1.23 | k141_33_105 or k141_38_8 or k141_39_74 | -
B-galactosidase | H2O + Lactose -> D-Galactose + D-Glucose | periplasm | 3.2.1.108, 3.2.1.23 | k141_14_154 | -
Malate decarboxylating oxidoreductase (decarboxylating) | D-Malate + NAD+ -> CO2 + NADH + Pyruvate | cytosol | 1.1.1.83 | k141_41_19 | -
3-Methylbutanoyl-CoA:(acceptor) 2,3-oxidoreductase | FAD + Isovaleryl-CoA <-> 3-Methylbut-2-enoyl-CoA + FADH2 | cytosol | 1.3.8.4, 1.3.8.7, 1.3.99.10 | - | -
2-methylcitrate dehydratase | 2-Methylcitrate -> Cis-2-Methylaconitate + H2O | cytosol | 4.2.1.79 | - | -
2-methylisocitrate dehydratase | Cis-2-Methylaconitate + H2O <-> Methylisocitrate | cytosol | 4.2.1.99 | k141_42_50 | -
Methylmalonyl-CoA decarboxylase | H+ + (S)-Methylmalonyl-CoA -> CO2 + Propanoyl-CoA | cytosol | 4.1.1.41, 4.1.1.9 | k141_21_18 | -
Phosphate acetyltransferase | Phosphate + Propanoyl-CoA -> CoA + Propanoyl phosphate | cytosol | 2.3.1.222, 2.3.1.8 | k141_33_111 | -
Propionate kinase | ADP + Propanoyl phosphate <-> ATP + Propionate (n-C3:0) | cytosol | 2.7.2.15 | k141_33_110 | -
2-Oxobutanoate formate lyase | 2-Oxobutanoate + CoA -> Formate + Propanoyl-CoA | cytosol | 2.3.1.54 | k141_33_137 or (k141_33_137 and k141_33_138) | -
Phosphoglycolate phosphatase | 2-Phosphoglycolate + H2O -> Glycolate + Phosphate | cytosol | 3.1.3.18 | k141_33_43 or k141_34_51 | -
Phosphomannomutase | D-Mannose 1-phosphate <-> D-Mannose 6-phosphate | cytosol | 5.4.2.8 | k141_14_28 or k141_33_233 or k141_39_54 | -
Mannose 6-phosphate phosphatase | H2O + D-Mannose 6-phosphate -> D-Mannose + Phosphate | cytosol | - | k141_33_43 or k141_5_24 | -
Hexokinase (D-mannose:ATP) | ATP + D-Mannose -> ADP + H+ + D-Mannose 6-phosphate | cytosol | 2.7.1.1, 2.7.1.7 | k141_14_88 or k141_21_5 | -
Propane-1,2-diol:NADP+ 1-oxidoreductase | H+ + D-Lactaldehyde + NADPH -> (R)-Propane-1,2-diol + NADP+ | cytosol | 1.1.1 | k141_4_2 | -
Ribulose-5-Phosphate Phosphatase | H2O + D-Ribulose 5-phosphate -> Phosphate + D-Ribulose | cytosol | - | k141_33_43 | -
Sucrose hydrolyzing enzyme | H2O + Sucrose -> D-Fructose + D-Glucose | cytosol | 2.4.1.10, 2.4.1.4, 2.4.1.9, 3.2.1.10, 3.2.1.20, 3.2.1.26, 3.2.1.48 | k141_35_52 or k141_38_155 | -
Trehalose-6-phosphate hydrolase | H2O + Alpha,alpha'-Trehalose 6-phosphate -> D-Glucose 6-phosphate + D-Glucose | cytosol | 3.2.1.122, 3.2.1.93 | k141_35_52 or k141_35_7 | -
Uridine hydrolase | H2O + Uridine -> D-Ribose + Uracil | cytosol | 3.2.2.3 | k141_38_152 | -
Xylose isomerase | D-Xylose <-> D-Xylulose | cytosol | 5.3.1.5 | k141_14_101 | -
Xylulokinase | ATP + D-Xylulose -> ADP + H+ + D-Xylulose 5-phosphate | cytosol | 2.7.1.17 | k141_11_26 or k141_14_106 or k141_4_3 | -
Gamma-glutamyl-gamma aminobutyric acid dehydrogenase | Gamma-glutamyl-gamma-butyraldehyde + H2O + NADP+ <-> Gamma-glutamyl-gamma aminobutyric acid + 2 H+ + NADPH | cytosol | 1.2.1.- | - | -
Gamma-glutamyl-gamma-aminobutyric acid hydrolase | Gamma-glutamyl-gamma aminobutyric acid + H2O -> 4-Aminobutanoate + L-Glutamate | cytosol | 3.5.1.94 | k141_11_23 | -
Gamma glutamyl putrescine synthase | ATP + L-Glutamate + Putrescine -> ADP + Gamma-glutamyl-putrescine + H+ + Phosphate | cytosol | 6.3.1.11 | k141_4_12 | -
Gamma glutamyl putrescine oxidase | Gamma-glutamyl-putrescine + H2O + O2 -> Gamma-glutamyl-gamma-butyraldehyde + Hydrogen peroxide + Ammonium | cytosol | - | - | -

Genes: k141_34_138, k141_39_48, k141_38_88, k141_42_133, k141_38_152, k141_47_25, k141_21_2, k141_35_8, k141_14_70, k141_23_28, k141_23_24, k141_39_155, k141_39_120, k141_38_30, k141_23_36, k141_34_35, k141_14_107, k141_14_88, k141_11_24, k141_38_55, k141_34_137, k141_34_136, k141_11_7, k141_4_2, k141_42_86, k141_33_43, k141_5_24, k141_11_25, k141_38_155, k141_47_62, k141_21_3, k141_41_11, k141_35_46, k141_38_110, k141_11_23, k141_4_12, k141_23_32, k141_4_3, k141_11_26, k141_45_47, k141_34_51, k141_38_111, k141_21_5, k141_14_90, k141_21_7, k141_23_39, k141_4_18, k141_4_23, k141_33_105, k141_38_8, k141_39_74, k141_14_154, k141_41_19, k141_33_233, k141_5_26, k141_42_50, k141_33_187, k141_35_52, k141_45_26, k141_21_18, k141_35_7, k141_33_137, k141_33_138, k141_14_28, k141_39_54, k141_33_110, k141_33_111, k141_42_197, k141_14_41, k141_14_68, k141_41_12, k141_14_101, k141_14_106